filtered-Reactions.tbl (DriesClose/Validation-PaRMMoSaHN): lactose degradation III
Organism: an organism or community that the file does not name
4 reactions and 1 gene.

1. Lactose galactohydrolase (rxn00816_c0), EC 3.2.1.108
   H2O + LACT => D-Glucose + Galactose  (cytosol)
   Genes: HFBJIN_06925

2. Lactose galactohydrolase (rxn15136_c0), EC 3.2.1.108
   H2O + beta-Lactose => beta-D-Glucose + beta D-Galactose  (cytosol)
   Genes: HFBJIN_06925

3. Lactose galactohydrolase (rxn15230_c0), EC 3.2.1.108
   H2O + LACT => Galactose + ALPHA-D-GLUCOSE  (cytosol)
   Genes: HFBJIN_06925

4. Lactose galactohydrolase (rxn15582_c0), EC 3.2.1.108
   H2O + LACT => beta D-Galactose + ALPHA-D-GLUCOSE  (cytosol)
   Genes: HFBJIN_06925